benzimidazolyl adenosylcobamide biosynthesis from adenosylcobinamide-GDP in an organism or community that the file does not name
Subsystem of myb71 (jotech/gapseq), a genome-scale metabolic model of an organism or community that the file does not name. It holds 6 reactions and 2 genes.

1. Nicotinate-nucleotide:dimethylbenzimidazole phospho-D-ribosyltransferase (rxn02897_c0), EC 2.4.2.21
   Nicotinate ribonucleotide + Dimethylbenzimidazole ⇌ H+ + Niacin + alpha-Ribazole 5'-phosphate  (cytosol)
   Genes: MYb71_1_1080
   KEGG R04148; MetaNetX MNXR101979

2. alpha-ribazole 5-phosphate phosphatase (rxn03150_c0), EC 3.1.3.73
   H2O + alpha-Ribazole 5'-phosphate → Phosphate + alpha-Ribazole  (cytosol)
   KEGG R04594; MetaNetX MNXR104116

3. Adenosylcobalamin 5'-phosphate synthase (rxn03538_c0), EC 2.7.8.26
   alpha-Ribazole + Adenosylcobinamide-GDP ⇌ H+ + GMP + Calomide  (cytosol)
   Genes: MYb71_1_1079
   KEGG R05223; MetaNetX MNXR95469

4. Nicotinate-nucleotide 5-hydroxybenzimidazole phosphoribosyltransferase (rxn10582_c0), EC 2.4.2.21
   Nicotinate ribonucleotide + 5-hydroxybenzimidazole → H+ + Niacin + N1-(5-Phospho-alpha-D-ribosyl)-5-hydroxybenzimidazole  (cytosol)
   Genes: MYb71_1_1080

5. adenosylcobinamide-GDP ribazoletransferase (rxn46006_c0), EC 2.7.8.26
   Adenosylcobinamide-GDP + N1-(5-Phospho-alpha-D-ribosyl)-5-hydroxybenzimidazole → H+ + GMP + Coalpha-[alpha-(5-hydroxybenzimidazolyl)]-Cobeta-adenosylcobamide 5'-phosphate  (cytosol)
   Genes: MYb71_1_1079

6. adenosylcobalamin/?-ribazole phosphatase (rxn48494_c0), EC 3.1.3.73
   H2O + Coalpha-[alpha-(5-hydroxybenzimidazolyl)]-Cobeta-adenosylcobamide 5'-phosphate → Phosphate + Coalpha-[alpha-(5-hydroxybenzimidazolyl)]-Cobeta-adenosylcobamide  (cytosol)

Genes: MYb71_1_1080, MYb71_1_1079